NP_bin_67_pep (JianfengLiu1/Biohydrogen_GEMs_iMeta): Exchange and demand reactions
Organism: an organism or community that the file does not name
3 reactions.

Boundary reactions, extracellular space, both ways: Myo-Inositol; L-Lactate; Melibiose.